# Cardiolipin Biosynthesis CL(i-13:0/i-16:0/18:2(9Z,11Z)/i-22:0) (SMP0058203, PW059128)

Organism: Homo sapiens
Category: Metabolite Pathway / Disease

## Summary
Cardiolipin (CL) is an important component of the inner mitochondrial membrane where it constitutes about 20% of the total lipid composition. It is essential for the optimal function of numerous enzymes that are involved in mitochondrial energy metabolism. (Wikipedia) Cardiolipin biosynthesis occurs mainly in the mitochondria, but there also exists an alternative synthesis route for CDP-diacylglycerol that takes place in the endoplasmic reticulum. This second route may supplement this pathway. All membrane-localized enzymes are coloured dark green in the image. First, dihydroxyacetone phosphate (or glycerone phosphate) from glycolysis is used by the cytosolic enzyme glycerol-3-phosphate dehydrogenase [NAD(+)] to synthesize sn-glycerol 3-phosphate. Second, the mitochondrial outer membrane enzyme glycerol-3-phosphate acyltransferase esterifies an acyl-group to the sn-1 position of sn-glycerol 3-phosphate to form 1-acyl-sn-glycerol 3-phosphate (lysophosphatidic acid or LPA). Third, the enzyme 1-acyl-sn-glycerol-3-phosphate acyltransferase converts LPA into phosphatidic acid (PA or 1,2-diacyl-sn-glycerol 3-phosphate) by esterifying an acyl-group to the sn-2 position of the glycerol backbone. PA is then transferred to the inner mitochondrial membrane to continue cardiolipin synthesis. Fourth, magnesium-dependent phosphatidate cytidylyltransferase catalyzes the conversion of PA into CDP-diacylglycerol. Fifth, CDP-diacylglycerol--glycerol-3-phosphate 3-phosphatidyltransferase synthesizes phosphatidylglycerophosphate (PGP). Sixth, phosphatidylglycerophosphatase and protein-tyrosine phosphatase dephosphorylates PGP to form phosphatidylglycerol (PG). Last, cardiolipin synthase catalyzes the synthesis of cardiolipin by transferring a phosphatidyl group from a second CDP-diacylglycerol to PG. It requires a divalent metal cation cofactor. Newly synthesized cardiolipins undergo remodeling, a process carried out by the enzyme tafazzin. A mutated tafazzin gene disrupts this post-synthetic remodeling and causes Barth syndrome (BTHS), an X-linked human disease (PMID: 16973164). BTHS patients seem to lack acyl specificity and consequently, many potential cardiolipin species can exist (PMID: 16226238).

## Steps
1. NADH + Dihydroxyacetone phosphate + Hydrogen Ion => NAD + Glycerol 3-phosphate; catalyst: Glycerol-3-phosphate dehydrogenase [NAD(+)], cytoplasmic (GPD1)
2. Isotridecanoyl-CoA + Glycerol 3-phosphate => Coenzyme A + LPA(i-13:0/0:0); catalyst: Glycerol-3-phosphate acyltransferase 1, mitochondrial (GPAM)
3. LPA(i-13:0/0:0) + Isohexadecanoyl-CoA => Coenzyme A + PA(i-13:0/i-16:0); catalyst: 1-acyl-sn-glycerol-3-phosphate acyltransferase epsilon (AGPAT5)
4. PA(i-13:0/i-16:0) + Cytidine triphosphate => CDP-DG(i-13:0/i-16:0) + Pyrophosphate; catalyst: Phosphatidate cytidylyltransferase 2 (CDS2); EC 2.7.7.41
5. CDP-DG(i-13:0/i-16:0) + Glycerol 3-phosphate => Cytidine monophosphate + PGP(i-13:0/i-16:0); catalyst: CDP-diacylglycerol--glycerol-3-phosphate 3-phosphatidyltransferase, mitochondrial (PGS1); EC 2.7.8.5
6. Water + PGP(i-13:0/i-16:0) => PG(i-13:0/i-16:0) + Phosphate; catalyst: Phosphatidylglycerophosphatase and protein-tyrosine phosphatase 1 (PTPMT1)
7. PG(i-13:0/i-16:0) + CDP-DG(18:2(9Z,11Z)/i-22:0) => Cytidine monophosphate + CL(i-13:0/i-16:0/18:2(9Z,11Z)/i-22:0); catalyst: Cardiolipin synthase (CRLS1)

## Linked pathways
Glycolysis via Dihydroxyacetone phosphate

## Proteins
Phosphatidate cytidylyltransferase 2 (CDS2, O95674); Cardiolipin synthase (CRLS1, Q9UJA2); CDP-diacylglycerol--glycerol-3-phosphate 3-phosphatidyltransferase, mitochondrial (PGS1, Q32NB8); Glycerol-3-phosphate acyltransferase 1, mitochondrial (GPAM, Q9HCL2); Glycerol-3-phosphate dehydrogenase [NAD(+)], cytoplasmic (GPD1, P21695); Phosphatidylglycerophosphatase and protein-tyrosine phosphatase 1 (PTPMT1, Q8WUK0); 1-acyl-sn-glycerol-3-phosphate acyltransferase epsilon (AGPAT5, Q9NUQ2)

## Metabolites
CDP-DG(18:2(9Z,11Z)/i-22:0); CDP-DG(i-13:0/i-16:0); CL(i-13:0/i-16:0/18:2(9Z,11Z)/i-22:0); Coenzyme A; Cytidine monophosphate; Cytidine triphosphate; Dihydroxyacetone phosphate; Glycerol 3-phosphate; Hydrogen Ion; Isohexadecanoyl-CoA; Isotridecanoyl-CoA; LPA(i-13:0/0:0); NAD; NADH; PA(i-13:0/i-16:0); PG(i-13:0/i-16:0); PGP(i-13:0/i-16:0); Phosphate; Pyrophosphate; Water

## References
PMID 16678169, PMID 21173190, PMID 22409430, PMID 18238778, PMID 16460752, PMID 24549054, PMID 7772607, PMID 14702039, PMID 17974005